Penicillium chrysogenum genome-scale model (SysBioChalmers/RAVEN): Thiamine metabolism
Organism: Penicillium chrysogenum
7 reactions and 7 genes.

reaction | equation | compartment | EC | gene rule | PMID
L-cysteine:[ThiI] sulfurtransferase | cysteine-[enzyme] + L-cysteine → L-alanine + S-sulfanylcysteine-[enzyme] | mitochondria | 2.8.1.7 | Pc13g15700 | -
ATP:4-amino-2-methyl-5-phosphomethylpyrimidine phosphotransferase | 4-amino-2-methyl-5-phosphomethylpyrimidine + ATP → 4-amino-2-methyl-5-diphosphomethylpyrimidine + ADP | cytosol | 2.7.4.7 | Pc22g21020 | -
2-methyl-4-amino-5-hydroxymethylpyrimidine-diphosphate:4-methyl-5-(2-phosphoethyl)-thiazole 2-methyl-4-aminopyridine-5-methenyltransferase | 4-amino-2-methyl-5-diphosphomethylpyrimidine + 4-methyl-5-(2-phosphonooxyethyl)thiazole → diphosphate + thiamin monophosphate | cytosol | 2.5.1.3 | Pc13g03600 | -
thiamin monophosphate phosphohydrolase | H2O + thiamin monophosphate → phosphate + thiamin | cytosol | 3.1.3.- | Pc20g07100 | 18067979
ATP:thiamine diphosphotransferase | ATP + thiamin → AMP + thiamin diphosphate | cytosol | 2.7.6.2 | Pc21g06070 or Pc12g06110 | -
thiamin diphosphate phosphohydrolase | H2O + thiamin diphosphate → phosphate + thiamin monophosphate | cytosol | 3.6.1.15 | Pc20g00590 | -
ATP:4-methyl-5-(2-hydroxyethyl)-thiazole 2-phosphotransferase | 5-(2-hydroxyethyl)-4-methylthiazole + ATP → 4-methyl-5-(2-phosphonooxyethyl)thiazole + ADP | cytosol | 2.7.1.50 | Pc13g03600 | -